Polycyclic aromatic hydrocarbon degradation in Gordonia bronchialis (strain ATCC 25592 / DSM 43247 / JCM 3198 / NCTC 10667)
Subsystem of Path2Models BMID000000140559, a genome-scale metabolic model of Gordonia bronchialis (strain ATCC 25592 / DSM 43247 / JCM 3198 / NCTC 10667). It holds 5 reactions and 2 genes.
The model assigns no subsystems; reactions are grouped by the KEGG pathway of their KEGG reaction, so a group may be only a fragment of its pathway. Arrows are two-way because the pipeline did not curate directions.

reaction | equation | compartment | EC | gene rule | PMID
R05657 | 1-phenanthrol + CH3-R ⇌ L-argininium(1+) + 1-methoxyphenanthrene | intracellular | 2.1.1.- | Gbro_1254 | -
R09180 | CH3-R + 1-Hydroxy-6-methoxypyrene ⇌ 1,6-Dimethoxypyrene + L-argininium(1+) | intracellular | 2.1.1.- | Gbro_1254 | -
R09177 | H(+) + S-adenosyl-L-homocysteine + 1-Methoxypyrene ⇌ S-adenosyl-L-methionine + 1-Hydroxypyrene | intracellular | 2.1.1.- | Gbro_1254 | -
Protocatechuate:oxygen 3,4-oxidoreductase (decyclizing) | 2 H(+) + 3-carboxy-cis,cis-muconate(3-) ⇌ 3,4-dihydroxybenzoate + dioxygen | intracellular | 1.13.11.3 | - | -
R07687 | 2 H(+) + dioxygen + acene + 2 e(-) ⇌ Anthracene-9,10-dihydrodiol | intracellular | 1.14.-.- | Gbro_3364 | -